One subsystem of Path2Models BMID000000141622, a genome-scale metabolic model of Micromonospora aurantiaca (strain ATCC 27029 / DSM 43813 / JCM 10878 / NBRC 16125 / INA 9442): 3 reactions and 2 genes.
The model assigns no subsystems; reactions are grouped by the KEGG pathway of their KEGG reaction, so a group may be only a fragment of its pathway. Arrows are two-way because the pipeline did not curate directions.

reaction | equation | compartment | EC | gene rule | PMID
D-glycero-beta-D-manno-heptose-7-phosphate aldose-ketose-isomerase | sedoheptulose 7-phosphate(2-) <=> D-glycero-beta-D-manno-heptose 7-phosphate | intracellular | 5.3.1.28 | Micau_2223 | -
R05146 | (KDO)2-(lauroyl)-lipid IVA + holo-[acyl-carrier protein] <=> a dodecanoyl-[acp] + (KDO)2-lipid IVA | intracellular | 2.3.1.- | Micau_2256 | -
D-glycero-alpha-D-manno-heptose 7-phosphate aldose-ketose-isomerase | sedoheptulose 7-phosphate(2-) <=> D-glycero-alpha-D-manno-heptose 7-phosphate | intracellular | 5.3.1.28 | Micau_2223 | -

Genes: Micau_2223, Micau_2256

Subsystem: Lipopolysaccharide biosynthesis